Two-component system - Staphylococcus aureus subsp. aureus 55/2053
KEGG pathway saua02020
Organism: Staphylococcus aureus subsp. aureus 55/2053 (Prokaryotes > Bacteria > Bacilli > Staphylococcus)
Genes are placed on KEGG's reference pathway by orthology. The organism may not use every step.
Class: Environmental Information Processing > Signal transduction

Interactions and regulation (reference wiring, genes placed by orthology):
  Key: -> activation, -| inhibition, => induced expression, =| repressed expression, --- binding, -+- dissociation, ..> indirect effect, -/- lost interaction, ... state change.
  Orthophosphate is linked to SAAG_01596 [phoR] (relation type not given)
  SAAG_01596 [phoR] -> SAAG_01597 [phoB1] (phosphorylation)
  SAAG_01597 [phoB1] => SAAG_00448 [ALP]
  Potassium cation -> SAAG_02668 [kdpD]
  SAAG_02668 [kdpD] -> SAAG_02293 [kdpE] (phosphorylation)
  SAAG_02293 [kdpE] => SAAG_02289 [kdpA]; SAAG_02288 [kdpB]; SAAG_02287 [kdpC]

Genes:
  SAAG_01596: multi-sensor signal transduction histidine kinase [K07636; EC 2.7.13.3]
  SAAG_01597: two component transcriptional regulator [K07658]
  SAAG_00448: alkaline phosphatase [K01077; EC 3.1.3.1]
  SAAG_01998: phosphate-binding protein pstS [K02040]
  SAAG_01630: 2-alkenal reductase [K04771; EC 3.4.21.107]
  SAAG_02668: sensor protein [K07646; EC 2.7.13.3]
  SAAG_02293: two component transcriptional regulator [K07667]
  SAAG_02289: potassium-transporting ATPase subunit [K01546]
  SAAG_02288: potassium-transporting ATPase subunit [K01547; EC 7.2.2.6]
  SAAG_02287: potassium-transporting ATPase subunit [K01548]
